36839.0 (lanl/friendlyNets): Phenylalanine metabolism
Organism: Clostridium felsineum
3 reactions and 11 genes.
The model file names no subsystems; reactions are grouped by the subsystem or pathway that their identifiers have in BiGG, VMH, KEGG or MetaCyc, so a group may be only a fragment of its pathway.

1. 2-phenylacetamide amidohydrolase, EC 3.5.1.4
   2-Phenylacetamide + H2O + H+ <-> PACT + NH3  (cytosol)
   Genes: WP_077851644.1

2. acetaldehyde:NAD+ oxidoreductase (CoA-acetylating), EC 1.2.1.10
   NAD + CoA + Acetaldehyde <-> NADH + Acetyl-CoA + H+  (cytosol)
   Genes: WP_077851567.1 or WP_077853491.1 or WP_139355783.1 or WP_077851567.1 or WP_077853491.1

3. L-Phenylalanine:2-oxoglutarate aminotransferase, EC 2.6.1.1, 2.6.1.5, 2.6.1.57
   2-Oxoglutarate + L-Phenylalanine <-> L-Glutamate + Phenylpyruvate  (cytosol)
   Genes: WP_077852675.1 or WP_077850754.1 or WP_077852480.1 or WP_077851345.1 or WP_077851548.1 or WP_077852675.1 or WP_077850915.1 or WP_077851944.1